Escherichia coli SE11 (cgj-tang/MAMBO_MCMC_run): Inorganic Ion Transport and Metabolism
Organism: Escherichia coli SE11
5 reactions and 1 gene.
The model file names no subsystems; reactions are grouped by the subsystem or pathway that their identifiers have in BiGG, VMH, KEGG or MetaCyc, so a group may be only a fragment of its pathway.

1. FMNH2-dependent monooxygenase, EC 1.14.14.5
   Reduced FMN + Isethionic acid + O2 -> FMN + glycolaldehyde + H2O + H+ + Sulfite  (cytosol)
   Genes: 6666666.59080.peg.1141 [g431]

2. FMNH2-dependent monooxygenase (methanesulfonate), EC 1.14.14.34, 1.14.14.5, 1.14.14.
   Reduced FMN + methanesulfonate + O2 -> formaldehyde + FMN + H2O + H+ + Sulfite  (cytosol)
   Genes: 6666666.59080.peg.1141 [g431]

3. FMNH2-dependent monooxygenase (ethanesulfonate)
   ethanesulfonate + Reduced FMN + O2 -> acetaldehyde + FMN + H2O + H+ + Sulfite  (cytosol)
   Genes: 6666666.59080.peg.1141 [g431]

4. FMNH2-dependent monooxygenase (butanesulfonate), EC 1.14.14.5
   butanesulfonate + Reduced FMN + O2 -> Butanal + FMN + H2O + H+ + Sulfite  (cytosol)
   Genes: 6666666.59080.peg.1141 [g431]

5. FMNH2-dependent monooxygenase (sulfoacetate)
   Reduced FMN + O2 + sulfoacetate -> FMN + glyoxylate + H2O + H+ + Sulfite  (cytosol)
   Genes: 6666666.59080.peg.1141 [g431]